Retinol metabolism in Homo sapiens
Subsystem of blankName (kaist-sbml/BtaSBML2964), a genome-scale metabolic model of Homo sapiens. It holds 86 reactions and 104 genes.

reaction | equation | compartment | EC | gene rule | PMID
retinol: NADP+ oxidoreductase | NADP+ + retinol -> H+ + NADPH + retinal | endoplasmic reticulum | 1.1.1.300 | RDH11 or DHRS9 or RDH8 or RDH10 or RDH12 or DHRS3 or RDH13 | -
retinal:NAD+ oxidoreductase | H2O + NAD+ + retinal -> 2 H+ + NADH + retinoate | endoplasmic reticulum | 1.2.1.36 | ALDH1A2 or ALDH1A1 | -
MAR06658 | H+ + NADPH + O2 + retinoate -> 18-hydroxy-all-trans-retinoate + H2O + NADP+ | endoplasmic reticulum | 1.14.14.1 | CYP2D6 [CYP2D14] or CYP2C18 [CYP2C90] or CYP2E1 or CYP2J2 [LOC511936] or CYP19A1 or CYP1B1 or CYP1A1 or CYP1A2 or CYP4B1 or CYP2U1 or CYP3A4 [CYP3A74] or CYP2S1 or CYP4X1 [LOC100847677] or CYP2B6 or CYP2F1 or CYP2A13 or CYP2C23 or CYP3A76 or CYP2C87 or CYP4A11 or CYP4A22 or CYP26A1 or CYP2C89 or CYP26B1 | 12091498, 10823918
MAR06660 | 9-cis-retinoate <-> retinoate | endoplasmic reticulum | - | - | 9647871
MAR06662 | 13-cis-retinoate <-> retinoate | endoplasmic reticulum | - | - | 9647871
MAR06674 | 13-cis-retinal + H2O + NAD+ <-> 2 H+ + NADH + retinoate | endoplasmic reticulum | 1.2.1.36 | ALDH1A2 or ALDH1A1 | 10559215
MAR06701 | H+ + NADPH + O2 + retinoate -> 4-hydroxy-all-trans-retinoate + H2O + NADP+ | endoplasmic reticulum | 1.14.-.- | CYP26A1 or CYP2B6 or CYP2C23 or CYP3A76 or CYP2C18 [CYP2C90] or CYP2C87 or CYP3A4 [CYP3A74] or CYP2S1 or CYP2C89 or CYP26B1 | -
MAR06703 | 4-hydroxy-all-trans-retinoate + H+ + NADPH + O2 -> 4-oxo-all-trans-retinoate + 2 H2O + NADP+ | endoplasmic reticulum | 1.14.-.- | CYP26B1 | -
MAR06705 | 4-hydroxy-all-trans-retinoate + UDP-glucuronate -> H+ + rac-4-hydroxy-4-O-(beta-D-glucuronide)-all-trans-retinoate + UDP | endoplasmic reticulum | 2.4.1.17 | UGT2B4 [LOC615303] or UGT1A6 or UGT3A2 [LOC525484] or UGT1A1 | -
MAR08713 | retinoate + UDP-glucuronate -> retinoyl-glucuronide + UDP | endoplasmic reticulum | 2.4.1.17 | UGT1A1 or UGT2B10 or MGC152010 or UGT2A1 or LOC781988 | -
MAR06649 | H+ + NADPH + O2 + retinal -> 4-OH-retinal + H2O + NADP+ | endoplasmic reticulum | 1.14.14.1 | CYP1A2 | 9647871
MAR06650 | retinal -> 9-cis-retinal | endoplasmic reticulum | - | RBP2 or RBP1 | 9647871
MAR06652 | 9-cis-retinal + H2O + NAD+ <-> 9-cis-retinoate + 2 H+ + NADH | endoplasmic reticulum | 1.2.1.36 | ALDH1A2 or ALDH1A1 | 11007799, 11279029, 10559215
MAR06665 | 9-cis-retinoate + NADPH + O2 -> 4-oxo-9-cis-retinoate + H+ + H2O + NADP+ | endoplasmic reticulum | 1.14.-.- | CYP26B1 | 12091498, 10823918
MAR06669 | 4-oxo-9-cis-retinoate + UDP-glucuronate -> 4-oxo-9-cis-retinoyl-beta-glucuronide + UDP | endoplasmic reticulum | 2.4.1.17 | UGT2B4 [LOC615303] or UGT1A6 or UGT3A2 [LOC525484] or UGT1A1 | 8295481
MAR06667 | 9-cis-retinoate + UDP-glucuronate -> 9-cis-retinoyl-beta-D-glucuronide + UDP | endoplasmic reticulum | 2.4.1.17 | UGT2B4 [LOC615303] or UGT1A6 or UGT3A2 [LOC525484] or UGT1A1 | 8295481
MAR06654 | 9-cis-retinal + H+ + NADPH + O2 -> 4-OH-9-cis-retinal + H2O + NADP+ | endoplasmic reticulum | 1.14.14.1 | CYP1A2 | 9647871
MAR06656 | 4-OH-9-cis-retinal + H+ + NADPH + O2 -> 4-oxo-9-cis-retinal + 2 H2O + NADP+ | endoplasmic reticulum | 1.14.14.1 | CYP1A2 | -
MAR06673 | 13-cis-retinal <-> retinal | endoplasmic reticulum | - | - | 9647871
retinol:NAD+ oxidoreductase | NAD+ + retinol -> H+ + NADH + retinal | endoplasmic reticulum | 1.1.1.1, 1.1.1.105 | HSD17B6 or RDH5 or ADHFE1 or SDR16C5 or ADH6 or ADH7 or ADH5 or ADH4 or ADH1C or RDH16 | -
MAR06642 | H+ + NADPH + O2 + retinol -> 4-hydroxyvitamin A1 + H2O + NADP+ | endoplasmic reticulum | 1.14.-.- | CYP26B1 | 9581846
9-cis-retinol:NAD+ oxidoreductase | 9-cis-retinal + H+ + NADH <-> 9-cis-retinol + NAD+ | cytosol | 1.1.1.105 | HSD17B6 or RDH5 or RDH16 or RLBP1 or DHRS4 or SDR16C5 or RBP3 | -
MAR06653 | 9-cis-retinal + H+ + NADPH + O2 -> 4-OH-9-cis-retinal + H2O + NADP+ | cytosol | 1.14.14.1 | CYP1A2 | 9647871
MAR06655 | 4-OH-9-cis-retinal + H+ + NADPH + O2 -> 4-oxo-9-cis-retinal + 2 H2O + NADP+ | cytosol | 1.14.14.1 | CYP1A2 | -
MAR06663 | 9,13-cis-retinoate <-> 9-cis-retinoate | cytosol | 5.-.-.- | - | 9380738
MAR06659 | 9-cis-retinoate <-> retinoate | cytosol | - | - | 9647871
MAR06657 | H+ + NADPH + O2 + retinoate -> 18-hydroxy-all-trans-retinoate + H2O + NADP+ | cytosol | 1.14.14.1 | CYP2D6 [CYP2D14] or CYP2C18 [CYP2C90] or CYP2E1 or CYP2J2 [LOC511936] or CYP19A1 or CYP1B1 or CYP1A1 or CYP1A2 or CYP4B1 or CYP2U1 or CYP3A4 [CYP3A74] or CYP2S1 or CYP4X1 [LOC100847677] or CYP2B6 or CYP2F1 or CYP2A13 or CYP2C23 or CYP3A76 or CYP2C87 or CYP4A11 or CYP4A22 or CYP26A1 or CYP2C89 or CYP26B1 | 12091498, 10823918
MAR06661 | 13-cis-retinoate <-> retinoate | cytosol | - | GSTM1 [LOC327709] | 9647871
MAR06700 | H+ + NADPH + O2 + retinoate -> 4-hydroxy-all-trans-retinoate + H2O + NADP+ | cytosol | 1.14.-.- | CYP26A1 or CYP2B6 or CYP2C23 or CYP3A76 or CYP2C18 [CYP2C90] or CYP2C87 or CYP3A4 [CYP3A74] or CYP2S1 or CYP2C89 or CYP26B1 | -
MAR06702 | 4-hydroxy-all-trans-retinoate + H+ + NADPH + O2 -> 4-oxo-all-trans-retinoate + 2 H2O + NADP+ | cytosol | 1.14.-.- | CYP26B1 | -
MAR06704 | 4-hydroxy-all-trans-retinoate + UDP-glucuronate -> H+ + rac-4-hydroxy-4-O-(beta-D-glucuronide)-all-trans-retinoate + UDP | cytosol | 2.4.1.17 | UGT2B4 [LOC615303] or UGT1A6 or UGT3A2 [LOC525484] or UGT1A1 | -
MAR08698 | 2 H+ + NADPH + retinoate <-> H2O + NADP+ + retinal | cytosol | - | - | -
retinal:NAD+ oxidoreductase | H2O + NAD+ + retinal -> 2 H+ + NADH + retinoate | cytosol | 1.2.1.36 | ALDH1A2 or ALDH1A1 | -
MAR08700 | H+ + NADPH + O2 + retinoate -> 4-hydroxyretinoic acid + H2O + NADP+ | cytosol | - | CYP2J2 [LOC511936] or CYP2B6 or CYP2C23 or CYP3A76 or CYP2C18 [CYP2C90] or CYP2C87 or CYP3A4 [CYP3A74] or CYP2S1 or CYP26A1 or CYP2C89 or CYP26B1 | -
MAR08703 | O2 + 2 retinoate -> 2 4-oxo-13-cis-retinoate | cytosol | - | - | -
MAR08704 | 13-cis-oxo-retinoate <-> 4-oxo-13-cis-retinoate | cytosol | - | - | -
MAR08712 | ATP + CoA + retinoate -> AMP + PPi + retinoyl-CoA | cytosol | - | - | -
MAR06648 | H+ + NADPH + O2 + retinal -> 4-OH-retinal + H2O + NADP+ | cytosol | 1.14.14.1 | CYP1A2 | 9647871
all-trans-Retinal 11-cis-trans-isomerase | retinal -> 11-cis-retinal | cytosol | - | RBP2 or RBP1 | -
11-cis-retinol:NAD+ oxidoreductase | 11-cis-retinal + H+ + NADH <-> 11-cis-retinol + NAD+ | cytosol | 1.1.1.105 | HSD17B6 or RDH5 or RDH16 or RLBP1 or DHRS4 or SDR16C5 or RBP3 | -
phosphatidylcholine:retinol O-acyltransferase | 11-cis-retinol + PC-LD pool -> 1-lysolecithin pool + retinyl-ester | cytosol | 2.3.1.135, 2.3.1.75 | DGAT2 or RBP2 or RBP1 or LRAT or AWAT2 or DGAT1 or AWAT1 | -
MAR06636 | H2O + retinyl-ester -> H+ + retinol + fatty acid pool | cytosol | 3.1.1.1, 3.1.1.3 | PNPLA4 or LIPE or PNPLA3 [LOC100297709] or LIPG or AADAC or DAGLA or RBP4 or CES5A or DAGLB or LIPC or CEL or CES3 or CES2 or PNLIP or PNPLA2 or LIPF or PNLIPRP1 or CES1 or PNLIPRP3 or PNLIPRP2 | -
retinol: NADP+ oxidoreductase | NADP+ + retinol -> H+ + NADPH + retinal | cytosol | 1.1.1.300 | RDH11 or DHRS9 or RDH8 or RDH10 or RDH12 or DHRS3 or RDH13 | -
MAR06672 | 13-cis-retinal <-> retinal | cytosol | - | - | 9647871
MAR06690 | APE + H+ + H2O <-> PE-LD pool + retinal | cytosol | - | - | -
MAR06691 | A2PE-H2 + H2O <-> APE + H+ + retinal | cytosol | - | - | -
MAR08702 | 9-cis-retinal <-> retinal | cytosol | - | - | -
retinol:NAD+ oxidoreductase | NAD+ + retinol -> H+ + NADH + retinal | cytosol | 1.1.1.1, 1.1.1.105 | HSD17B6 or RDH5 or ADHFE1 or SDR16C5 or ADH6 or ADH7 or ADH5 or ADH4 or ADH1C or RDH16 | -
MAR06634 | NADPH + O2 + retinol -> 4-oxoretinol + H+ + H2O + NADP+ | cytosol | 1.14.-.- | CYP26A1 | -
phosphatidylcholine:retinol O-acyltransferase | PC-LD pool + retinol -> 1-lysolecithin pool + retinyl-ester | cytosol | 2.3.1.135, 2.3.1.75 | DGAT2 or RBP2 or RBP1 or LRAT or AWAT2 or DGAT1 or AWAT1 | -
all-trans-retinyl ester acylhydrolase, 11-cis-retinol forming | H2O + retinyl-ester -> 11-cis-retinol + H+ + fatty acid pool | cytosol | 3.1.1.64 | RPE65 | -
Palmitoyl-CoA:retinol O-acyltransferase | 11-cis-retinol + palmitoyl-CoA <-> 11-cis-retinyl-palmitate + CoA | cytosol | 2.3.1.75, 2.3.1.76, 2.3.1.135 | DGAT2 or LRAT or AWAT2 or DGAT1 or AWAT1 | -
11-cis-retinol: NADP+ oxidoreductase | 11-cis-retinal + H+ + NADPH <-> 11-cis-retinol + NADP+ | cytosol | 1.1.1.105 | HSD17B6 or RDH5 or RDH16 or RLBP1 or DHRS4 or SDR16C5 or RBP3 | -
all-trans-Retinol 11-cis-trans-isomerase | 11-cis-retinol <-> retinol | cytosol | - | - | -
MAR06640 | retinol -> anhydroretinol + H2O | cytosol | 4.2.1.- | RPP14 or SCARF2 | 9581846
MAR06641 | H+ + NADPH + O2 + retinol -> 4-hydroxyvitamin A1 + H2O + NADP+ | cytosol | 1.14.-.- | CYP26B1 | 9581846
MAR06643 | retinol -> 9-cis-retinol | cytosol | - | RBP2 or RBP1 | -
MAR06645 | retinol -> 13-cis-retinol | cytosol | - | RBP2 or RBP1 | -
MAR08710 | 13-cis-retinal + H+ + NADH <-> 13-cis-retinol + NAD+ | cytosol | 1.1.1.315 | RDH5 | -
MAR06664 | 9-cis-retinoate + NADPH + O2 -> 4-oxo-9-cis-retinoate + H+ + H2O + NADP+ | cytosol | 1.14.-.- | CYP26B1 | 12091498, 10823918
MAR06668 | 4-oxo-9-cis-retinoate + UDP-glucuronate <-> 4-oxo-9-cis-retinoyl-beta-glucuronide + UDP | cytosol | 2.4.1.17 | UGT2B4 [LOC615303] or UGT1A6 or UGT3A2 [LOC525484] or UGT1A1 | 8295481
MAR06670 | 4-oxo-9-cis-retinoate + H+ + NADPH <-> 9-cis-4-oxo-13,14-dihydro-retinoate + NADP+ | cytosol | 1.1.1.- | HSD17B14 or HSD3B7 or HTATIP2 or RDH10 or MDH1B or RDH12 or CBR4 or CTBP1 or RDH13 or BDH2 or HSD11B1L or SDR9C7 or SDR16C5 or HSD11B2 or SDR42E2 or SDR42E1 or WWOX or AKR1C1 [LOC782922] or ADH5 or HSD17B11 or AKR1C4 or HSD17B8 or RDH14 | 12117568
MAR06666 | 9-cis-retinoate + UDP-glucuronate -> 9-cis-retinoyl-beta-D-glucuronide + UDP | cytosol | 2.4.1.17 | UGT2B4 [LOC615303] or UGT1A6 or UGT3A2 [LOC525484] or UGT1A1 | 8295481
MAR06675 | 13-cis-retinal + H2O + NAD+ <-> 13-cis-retinoate + 2 H+ + NADH | cytosol | 1.2.1.36 | ALDH1A2 or ALDH1A1 | 10559215, 11007799
MAR06679 | 13-cis-retinoate + UDP-glucuronate -> 13-cis-retinoyl-glucuronide + UDP | cytosol | 2.4.1.17 | UGT2B4 [LOC615303] or UGT1A6 or UGT3A2 [LOC525484] or UGT1A1 | 10702251
MAR06681 | 13-cis-retinoate + H+ + NADPH + O2 -> 4-oxo-13-cis-retinoate + H2O + NADP+ | cytosol | 1.14.-.- | CYP26B1 | 12091498, 10823918
MAR06683 | 13-cis-retinoate + H+ + NADPH + O2 -> 5,6-epoxy-13-cis-retinoate + H2O + NADP+ | cytosol | 1.14.-.- | CYP26B1 | 11221542
MAR06685 | 5,6-epoxy-13-cis-retinoate + UDP-glucuronate -> rac-5,6-epoxy-retinoyl-beta-D-glucuronide + UDP | cytosol | 2.4.1.17 | UGT2B4 [LOC615303] or UGT1A6 or UGT3A2 [LOC525484] or UGT1A1 | 10702251
MAR06687 | 13-cis-retinoate + H+ + NADPH + O2 -> 5,8-epoxy-13-cis-retinoate + H2O + NADP+ | cytosol | 1.14.-.- | CYP26B1 | 11221542
MAR08699 | 13-cis-retinal + H2O + NADP+ <-> 13-cis-retinoate + 2 H+ + NADPH | cytosol | - | - | -
MAR08706 | 2 13-cis-retinoate + O2 -> 2 13-cis-oxo-retinoate | cytosol | - | - | -
MAR06676 | 13-cis-retinal + H2O + NAD+ <-> 13-cis-retinoate + 2 H+ + NADH | endoplasmic reticulum | 1.2.1.36 | ALDH1A2 or ALDH1A1 | 10559215, 11007799
MAR06680 | 13-cis-retinoate + UDP-glucuronate -> 13-cis-retinoyl-beta-D-glucuronide + UDP | endoplasmic reticulum | 2.4.1.17 | UGT2B4 [LOC615303] or UGT1A6 or UGT3A2 [LOC525484] or UGT1A1 | 10702251
MAR06682 | 13-cis-retinoate + H+ + NADPH + O2 -> 4-oxo-13-cis-retinoate + H2O + NADP+ | endoplasmic reticulum | 1.14.-.- | CYP26B1 | 12091498, 10823918
MAR06684 | 13-cis-retinoate + H+ + NADPH + O2 -> 5,6-epoxy-13-cis-retinoate + H2O + NADP+ | endoplasmic reticulum | 1.14.-.- | CYP26B1 | 11221542
MAR06686 | 5,6-epoxy-13-cis-retinoate + UDP-glucuronate -> rac-5,6-epoxy-retinoyl-beta-D-glucuronide + UDP | endoplasmic reticulum | 2.4.1.17 | UGT2B4 [LOC615303] or UGT1A6 or UGT3A2 [LOC525484] or UGT1A1 | 10702251
MAR08717 | 13-cis-retinoate + UDP-glucuronate -> 13-cis-retinoyl-glucuronide + UDP | endoplasmic reticulum | 2.4.1.17 | UGT1A1 | -
MAR06677 | 13-cis-retinal + H+ + NADPH + O2 -> 4-OH-13-cis-retinal + H2O + NADP+ | cytosol | 1.14.-.- | CYP26A1 | 9647871
MAR06678 | 13-cis-retinal + H+ + NADPH + O2 -> 4-OH-13-cis-retinal + H2O + NADP+ | endoplasmic reticulum | 1.14.-.- | CYP26A1 | 9647871
MAR06692 | A2PE-H2 + FAD <-> A2PE + FADH2 | cytosol | - | - | -
MAR06693 | A2PE + H2O <-> H+ + N-retinylidene-N-retinylethanolamine + phosphatidate-LD-PE pool | cytosol | - | - | -
MAR06694 | N-retinylidene-N-retinylethanolamine <-> iso-A2E(13-cis) | cytosol | - | - | 10852960, 11756445, 11756445
MAR06695 | N-retinylidene-N-retinylethanolamine <-> iso-A2E(11-cis) | cytosol | - | - | 11756445, 10852960
MAR06697 | N-retinylidene-N-retinylethanolamine <-> iso-A2E(9-cis) | cytosol | - | - | 10852960, 11756445
MAR06699 | N-retinylidene-N-retinylethanolamine <-> iso-A2E(9,13-di-cis) | cytosol | - | - | 11756445, 10852960, 11756445
beta-carotene:oxygen 15,15'-oxidoreductase (bond-cleaving) | beta-carotene + O2 -> 2 retinal | cytosol | 3.1.6.14 | BCO1 | -